One subsystem of AGORA2 Enterococcus faecalis TX0027, a genome-scale metabolic model of Enterococcus faecalis TX0027, version 2.01: 177 reactions and 210 genes (part 2 of 2).

81. Glycyl-L-phenylalanine transport via ABC system
   ATP [cytosol] + Glycylphenylalanine [extracellular space] + Water [cytosol] => ADP [cytosol] + Glycylphenylalanine [cytosol] + proton [cytosol] + hydrogenphosphate [cytosol]
   Genes: (HMPREF9501_RS17775 or HMPREF9501_RS15095) or (HMPREF9501_RS17765 or HMPREF9501_RS15085) or (HMPREF9501_RS17770 or HMPREF9501_RS15100) or (HMPREF9501_RS18840 or HMPREF9501_RS07040 or HMPREF9501_RS07645 or HMPREF9501_RS04785 or HMPREF9501_RS06540 or HMPREF9501_RS13800 or HMPREF9501_RS17750 or HMPREF9501_RS06125 or HMPREF9501_RS12900 or HMPREF9501_RS15620 or HMPREF9501_RS15080 or HMPREF9501_RS14995 or HMPREF9501_RS11600 or HMPREF9501_RS11605)
   MetaNetX MNXR29610

82. Glycyl-L-proline transport via ABC system
   ATP [cytosol] + Glycylproline [extracellular space] + Water [cytosol] => ADP [cytosol] + Glycylproline [cytosol] + proton [cytosol] + hydrogenphosphate [cytosol]
   Genes: (HMPREF9501_RS17775 or HMPREF9501_RS15095) or (HMPREF9501_RS17765 or HMPREF9501_RS15085) or (HMPREF9501_RS15100 or HMPREF9501_RS17770) or (HMPREF9501_RS06125 or HMPREF9501_RS15620 or HMPREF9501_RS12900 or HMPREF9501_RS14995 or HMPREF9501_RS15080 or HMPREF9501_RS11605 or HMPREF9501_RS11600 or HMPREF9501_RS07645 or HMPREF9501_RS04785 or HMPREF9501_RS07040 or HMPREF9501_RS18840 or HMPREF9501_RS17750 or HMPREF9501_RS13800 or HMPREF9501_RS06540)
   MetaNetX MNXR27780

83. Glycyl-L-tyrosine transport via ABC system
   ATP [cytosol] + Glycyl-L-tyrosine [extracellular space] + Water [cytosol] => ADP [cytosol] + Glycyl-L-tyrosine [cytosol] + proton [cytosol] + hydrogenphosphate [cytosol]
   Genes: (HMPREF9501_RS15095 or HMPREF9501_RS17775) or (HMPREF9501_RS15085 or HMPREF9501_RS17765) or (HMPREF9501_RS17770 or HMPREF9501_RS15100) or (HMPREF9501_RS15080 or HMPREF9501_RS14995 or HMPREF9501_RS11600 or HMPREF9501_RS11605 or HMPREF9501_RS06125 or HMPREF9501_RS15620 or HMPREF9501_RS12900 or HMPREF9501_RS06540 or HMPREF9501_RS13800 or HMPREF9501_RS17750 or HMPREF9501_RS18840 or HMPREF9501_RS07040 or HMPREF9501_RS07645 or HMPREF9501_RS04785)
   MetaNetX MNXR29611

84. Glycine Reversible Transport via Proton Symport
   Glycine [extracellular space] + proton [extracellular space] <=> Glycine [cytosol] + proton [cytosol]
   Genes: 749498.3.2214_7.peg
   MetaNetX MNXR100368

85. guanine transport in via proton symport
   Guanine [extracellular space] + proton [extracellular space] => Guanine [cytosol] + proton [cytosol]

86. H2O Transport via Diffusion
   Water [extracellular space] <=> Water [cytosol]
   MetaNetX MNXR98641

87. Heme transport via ABC system, EC 3.6.3.41
   ATP [cytosol] + Water [cytosol] + Protoheme [extracellular space] => ADP [cytosol] + proton [cytosol] + Protoheme [cytosol] + hydrogenphosphate [cytosol]
   MetaNetX MNXR76153

88. Mercury (Hg+2) ABC transporter
   ATP [cytosol] + Water [cytosol] + Hg2+ [cytosol] => ADP [cytosol] + proton [cytosol] + Hg2+ [extracellular space] + hydrogenphosphate [cytosol]
   Genes: HMPREF9501_RS09030 or HMPREF9501_RS04580 or HMPREF9501_RS17600 or HMPREF9501_RS09915 or HMPREF9501_RS12540
   MetaNetX MNXR2956

89. L-histidine reversible transport via proton symport
   proton [extracellular space] + L-histidine [extracellular space] <=> proton [cytosol] + L-histidine [cytosol]
   MetaNetX MNXR2972

90. Hydroxymethylpyrimidine transport via ABC
   4-Amino-5-hydroxymethyl-2-methylpyrimidine [extracellular space] + ATP [cytosol] + Water [cytosol] => 4-Amino-5-hydroxymethyl-2-methylpyrimidine [cytosol] + ADP [cytosol] + proton [cytosol] + hydrogenphosphate [cytosol]
   Genes: 749498.3.2058_28.peg or 749498.3.2059_29.peg or 749498.3.2060_26.peg

91. Hypoxanthine Transport
   Hypoxanthine [extracellular space] <=> Hypoxanthine [cytosol]
   Genes: HMPREF9501_RS18505 or HMPREF9501_RS09315
   MetaNetX MNXR100749

92. L-isoleucine reversible transport via proton symport
   proton [extracellular space] + L-isoleucine [extracellular space] <=> proton [cytosol] + L-isoleucine [cytosol]
   Genes: HMPREF9501_RS06700
   MetaNetX MNXR3095

93. Transport of L-Isoleucine  via Sodium Symport
   L-isoleucine [extracellular space] + Sodium [extracellular space] => L-isoleucine [cytosol] + Sodium [cytosol]
   Genes: 749498.3.611_27.peg
   MetaNetX MNXR100823

94. Lactulose transport via proton symport
   proton [extracellular space] + Lactulose [extracellular space] <=> proton [cytosol] + Lactulose [cytosol]

95. Lactose transport via PEP:Pyr PTS, EC 2.8.3.1
   Lactose [extracellular space] + Phosphoenolpyruvate [cytosol] => Lactose 6-phosphate [cytosol] + Pyruvate [cytosol]
   Genes: HMPREF9501_RS11855 or HMPREF9501_RS11860 or HMPREF9501_RS11855
   MetaNetX MNXR3198

96. L-leucine reversible transport via proton symport
   proton [extracellular space] + L-leucine [extracellular space] <=> proton [cytosol] + L-leucine [cytosol]
   Genes: HMPREF9501_RS06700
   MetaNetX MNXR3223

97. Transport of L-Leucine via Sodium Symport
   L-leucine [extracellular space] + Sodium [extracellular space] => L-leucine [cytosol] + Sodium [cytosol]
   Genes: 749498.3.611_27.peg
   MetaNetX MNXR101056

98. L-lysine reversible transport via proton symport
   proton [extracellular space] + L-lysine [extracellular space] <=> proton [cytosol] + L-lysine [cytosol]
   Genes: 749498.3.608_25.peg
   MetaNetX MNXR3355

99. L-Lactate Reversible Transport via Proton Symport
   proton [extracellular space] + L-lactate [extracellular space] <=> proton [cytosol] + L-lactate [cytosol]
   MetaNetX MNXR101277

100. maltohexaose transport via ABC system
   ATP [cytosol] + Water [cytosol] + Maltohexaose [extracellular space] => ADP [cytosol] + proton [cytosol] + Maltohexaose [cytosol] + hydrogenphosphate [cytosol]
   Genes: HMPREF9501_RS04305 or HMPREF9501_RS04300 or HMPREF9501_RS04310
   MetaNetX MNXR55687

101. Maltotriose transport via ABC system, EC 3.6.3
   ATP [cytosol] + Water [cytosol] + maltotriose [extracellular space] => ADP [cytosol] + proton [cytosol] + maltotriose [cytosol] + hydrogenphosphate [cytosol]
   Genes: HMPREF9501_RS04300 and HMPREF9501_RS04305 and unknown gene and HMPREF9501_RS04310
   MetaNetX MNXR55689

102. maltose transport via ABC system, EC 3.6.3.19
   ATP [cytosol] + Water [cytosol] + Maltose [extracellular space] => ADP [cytosol] + proton [cytosol] + Maltose [cytosol] + hydrogenphosphate [cytosol]
   Genes: (HMPREF9501_RS11370 and HMPREF9501_RS11380 and HMPREF9501_RS11375) or HMPREF9501_RS17905 or (HMPREF9501_RS04310 and HMPREF9501_RS04305 and HMPREF9501_RS04300)
   MetaNetX MNXR3403

103. maltose transport via PEP:Pyr PTS
   Maltose [extracellular space] + Phosphoenolpyruvate [cytosol] => Maltose 6-phosphate [cytosol] + Pyruvate [cytosol]
   Genes: (HMPREF9501_RS18000 or HMPREF9501_RS07800) and unknown gene and HMPREF9501_RS16920 and (HMPREF9501_RS07800 or HMPREF9501_RS18000)
   MetaNetX MNXR3404

104. L-malate reversible transport via proton symport
   proton [extracellular space] + L-malate [extracellular space] <=> proton [cytosol] + L-malate [cytosol]
   MetaNetX MNXR3409

105. mannose transport via ABC transporter
   ATP [cytosol] + Water [cytosol] + D-Mannose [extracellular space] => ADP [cytosol] + proton [cytosol] + D-Mannose [cytosol] + hydrogenphosphate [cytosol]

106. D-mannose transport via PEP:Pyr PTS
   D-Mannose [extracellular space] + Phosphoenolpyruvate [cytosol] => D-Mannose 6-phosphate [cytosol] + Pyruvate [cytosol]
   Genes: (HMPREF9501_RS07825 or HMPREF9501_RS16350 or HMPREF9501_RS15600 or HMPREF9501_RS06985) or (HMPREF9501_RS16920 and (HMPREF9501_RS16355 or HMPREF9501_RS07830 or HMPREF9501_RS15595 or HMPREF9501_RS06990) and (HMPREF9501_RS07835 or HMPREF9501_RS0103460 or HMPREF9501_RS07840 or HMPREF9501_RS12050 or HMPREF9501_RS16360 or HMPREF9501_RS06995) and unknown gene and (HMPREF9501_RS16365 or HMPREF9501_RS07005 or HMPREF9501_RS07835))
   MetaNetX MNXR3429

107. L-methionyl-L-alanine transport via ABC system
   ATP [cytosol] + Water [cytosol] + L-methionyl-L-alanine [extracellular space] => ADP [cytosol] + proton [cytosol] + L-methionyl-L-alanine [cytosol] + hydrogenphosphate [cytosol]
   Genes: (HMPREF9501_RS15095 or HMPREF9501_RS17775) or (HMPREF9501_RS17765 or HMPREF9501_RS15085) or (HMPREF9501_RS17770 or HMPREF9501_RS15100) or (HMPREF9501_RS17750 or HMPREF9501_RS06540 or HMPREF9501_RS13800 or HMPREF9501_RS07645 or HMPREF9501_RS04785 or HMPREF9501_RS18840 or HMPREF9501_RS07040 or HMPREF9501_RS14995 or HMPREF9501_RS15080 or HMPREF9501_RS11605 or HMPREF9501_RS11600 or HMPREF9501_RS06125 or HMPREF9501_RS12900 or HMPREF9501_RS15620)
   MetaNetX MNXR79907

108. D-methionine transport via ABC system
   ATP [cytosol] + Water [cytosol] + D-Methionine [extracellular space] => ADP [cytosol] + proton [cytosol] + D-Methionine [cytosol] + hydrogenphosphate [cytosol]
   Genes: (HMPREF9501_RS15765 or HMPREF9501_RS10635) and unknown gene and (WP_002364463.1 or HMPREF9501_RS15760 or HMPREF9501_RS10640 or HMPREF9501_RS15525)
   MetaNetX MNXR3489

109. L-methionine S-oxide transport via ABC system
   ATP [cytosol] + Water [cytosol] + L-Methionine Sulfoxide [extracellular space] => ADP [cytosol] + proton [cytosol] + L-Methionine Sulfoxide [cytosol] + hydrogenphosphate [cytosol]
   Genes: (HMPREF9501_RS10635 or HMPREF9501_RS15765) and unknown gene and (WP_002364463.1 or HMPREF9501_RS15760 or HMPREF9501_RS10640 or HMPREF9501_RS15525)
   MetaNetX MNXR3496

110. L-methionine R-oxide transport via ABC system
   ATP [cytosol] + Water [cytosol] + L-methionine-R-sulfoxide [extracellular space] => ADP [cytosol] + proton [cytosol] + L-methionine-R-sulfoxide [cytosol] + hydrogenphosphate [cytosol]
   Genes: (HMPREF9501_RS10635 or HMPREF9501_RS15765) and unknown gene and (HMPREF9501_RS10640 or HMPREF9501_RS15760 or WP_002364463.1 or HMPREF9501_RS15525)
   MetaNetX MNXR27805

111. L-methionine transport via ABC system
   ATP [cytosol] + Water [cytosol] + L-methionine [extracellular space] => ADP [cytosol] + proton [cytosol] + L-methionine [cytosol] + hydrogenphosphate [cytosol]
   Genes: 749498.3.1396_23.peg or 749498.3.1397_24.peg or 749498.3.1398_25.peg or 749498.3.2218_23.peg or 749498.3.2358_25.peg or 749498.3.2360_23.peg or 749498.3.2403_25.peg or 749498.3.2404_24.peg or 749498.3.2472_28.peg or 749498.3.2473_27.peg or 749498.3.2474_26.peg
   MetaNetX MNXR3503

112. Menaquinone Secretion/ Uptake (Menaquinone 8)
   Menaquinone 8 [cytosol] <=> Menaquinone 8 [extracellular space]

113. mannitol transport via PEP:Pyr PTS
   D-Mannitol [extracellular space] + Phosphoenolpyruvate [cytosol] => D-Mannitol 1-phosphate [cytosol] + Pyruvate [cytosol]
   Genes: HMPREF9501_RS16920 and (HMPREF9501_RS12270 or HMPREF9501_RS12290) and (HMPREF9501_RS12270 or HMPREF9501_RS12290) and (HMPREF9501_RS12265 or HMPREF9501_RS12280) and unknown gene
   MetaNetX MNXR38088

114. manganese transport via ABC system, EC 3.6.3.35
   ATP [cytosol] + Water [cytosol] + Mn2+ [extracellular space] => ADP [cytosol] + proton [cytosol] + Mn2+ [cytosol] + hydrogenphosphate [cytosol]
   Genes: (HMPREF9501_RS06515 or HMPREF9501_RS15730) and unknown gene and (HMPREF9501_RS06510 or HMPREF9501_RS15735) and (HMPREF9501_RS06505 or HMPREF9501_RS15740)
   MetaNetX MNXR19986

115. manganese transport in via proton symport
   proton [extracellular space] + Mn2+ [extracellular space] => proton [cytosol] + Mn2+ [cytosol]
   Genes: HMPREF9501_RS06260 or HMPREF9501_RS18825
   MetaNetX MNXR69476

116. Menaquinone 7 secretion
   Menaquinone 7 [cytosol] => Menaquinone 7 [extracellular space]

117. Transport of Thf, Extracellular
   5-Methyltetrahydrofolate [cytosol] => 5-Methyltetrahydrofolate [extracellular space]

118. Nicotinic acid transport in via ABC transporter
   ATP [cytosol] + Water [cytosol] + Nicotinate [extracellular space] => ADP [cytosol] + proton [cytosol] + Nicotinate [cytosol] + hydrogenphosphate [cytosol]
   Genes: 749498.3.2814.peg

119. Sodium Proton Antiporter (H:Na Is 1:1)
   proton [extracellular space] + Sodium [cytosol] <=> proton [cytosol] + Sodium [extracellular space]
   Genes: (HMPREF9501_RS12550 or HMPREF9501_RS05100) or ((WP_002364855.1 or WP_002393698.1) and (HMPREF9501_RS12550 or HMPREF9501_RS05100))
   MetaNetX MNXR101803

120. Transport of Ammonium ion, EC 3.2.1.18
   Ammonium [extracellular space] <=> Ammonium [cytosol]
   MetaNetX MNXR82602

121. NMN permease
   NMN [extracellular space] => NMN [cytosol]
   Genes: 749498.3.1056_8.peg
   MetaNetX MNXR3830

122. O2 transport in via diffusion
   O2 [extracellular space] => O2 [cytosol]

123. Lead (Pb+2) ABC transporter
   ATP [cytosol] + Water [cytosol] + Lead [cytosol] => ADP [cytosol] + proton [cytosol] + Lead [extracellular space] + hydrogenphosphate [cytosol]
   Genes: HMPREF9501_RS09915 or HMPREF9501_RS12540 or HMPREF9501_RS04580 or HMPREF9501_RS09030 or HMPREF9501_RS17600
   MetaNetX MNXR94339

124. phosphate transport via ABC system, EC 3.6.3.27
   ATP [cytosol] + Water [cytosol] + hydrogenphosphate [extracellular space] => ADP [cytosol] + proton [cytosol] + 2 hydrogenphosphate [cytosol]
   Genes: (HMPREF9501_RS05975 or HMPREF9501_RS05710) and HMPREF9501_RS05965 and HMPREF9501_RS05970 and (HMPREF9501_RS05960 or HMPREF9501_RS05955)
   MetaNetX MNXR4293

125. Transport of Orthophosphate, EC 3.2.1.18
   proton [extracellular space] + hydrogenphosphate [extracellular space] <=> proton [cytosol] + hydrogenphosphate [cytosol]
   Genes: HMPREF9501_RS10855
   MetaNetX MNXR4295

126. Pantothenate transport via ECF transporter
   ATP [cytosol] + Water [cytosol] + (R)-Pantothenate [extracellular space] => ADP [cytosol] + proton [cytosol] + hydrogenphosphate [cytosol] + (R)-Pantothenate [cytosol]

127. Diphosphate export via proton symport
   proton [cytosol] + Diphosphate [cytosol] => proton [extracellular space] + Diphosphate [extracellular space]
   Genes: HMPREF9501_RS10855
   MetaNetX MNXR29077

128. L-proline transport via ABC system
   ATP [cytosol] + Water [cytosol] + L-proline [extracellular space] => ADP [cytosol] + proton [cytosol] + hydrogenphosphate [cytosol] + L-proline [cytosol]
   Genes: HMPREF9501_RS17100 or HMPREF9501_RS17095
   MetaNetX MNXR4453

129. Putrescine-ABC transport, EC 3.6.3.31
   ATP [cytosol] + Water [cytosol] + Putrescine [extracellular space] => ADP [cytosol] + proton [cytosol] + hydrogenphosphate [cytosol] + Putrescine [cytosol]
   Genes: unknown gene and (HMPREF9501_RS16250 or HMPREF9501_RS14245 or HMPREF9501_RS13455) and (HMPREF9501_RS13470 or HMPREF9501_RS14250) and (HMPREF9501_RS14260 or HMPREF9501_RS13465) and unknown genes and (HMPREF9501_RS13460 or HMPREF9501_RS14255)
   MetaNetX MNXR29076

130. Pyridoxamine transport via ECF transporter
   ATP [cytosol] + Water [cytosol] + Pyridoxamine [extracellular space] => ADP [cytosol] + proton [cytosol] + hydrogenphosphate [cytosol] + Pyridoxamine [cytosol]

131. Pyridoxine transport via ECF transporter
   ATP [cytosol] + Water [cytosol] + Pyridoxine [extracellular space] => ADP [cytosol] + proton [cytosol] + hydrogenphosphate [cytosol] + Pyridoxine [cytosol]

132. Pyridoxal transport via ECF transporter
   ATP [cytosol] + Water [cytosol] + Pyridoxal [extracellular space] => ADP [cytosol] + proton [cytosol] + hydrogenphosphate [cytosol] + Pyridoxal [cytosol]

133. Ubiquinone-8 uptake via ABC transporter
   ATP [cytosol] + Water [cytosol] + Ubiquinone-8 [extracellular space] => ADP [cytosol] + proton [cytosol] + hydrogenphosphate [cytosol] + Ubiquinone-8 [cytosol]

134. beta-glucuronidase reaction product export R406
   R406 [cytosol] => R406 [extracellular space]

135. R788 (Fostamatinib) transport in via proton symport
   proton [extracellular space] + R788 (Fostamatinib) [extracellular space] => proton [cytosol] + R788 (Fostamatinib) [cytosol]

136. riboflavin transport in via proton symport
   proton [extracellular space] + Riboflavin [extracellular space] => proton [cytosol] + Riboflavin [cytosol]
   Genes: HMPREF9501_RS04940

137. Postulated Transport Reaction
   Riboflavin [extracellular space] <=> Riboflavin [cytosol]
   Genes: 749498.3.160.peg
   MetaNetX MNXR104033

138. Riboflavin Transport (ATP Dependent)
   ATP [cytosol] + Water [cytosol] + Riboflavin [extracellular space] => ADP [cytosol] + proton [cytosol] + hydrogenphosphate [cytosol] + Riboflavin [cytosol]
   Genes: 749498.3.260.peg
   MetaNetX MNXR104031

139. salicin transport via PEP:Pyr PTS
   Phosphoenolpyruvate [cytosol] + Salicin [extracellular space] => Pyruvate [cytosol] + Salicin 6-phosphate [cytosol]
   Genes: HMPREF9501_RS16920 and (HMPREF9501_RS10035 or HMPREF9501_RS12675 or HMPREF9501_RS05250) and (HMPREF9501_RS05250 or HMPREF9501_RS12675 or HMPREF9501_RS10035) and unknown gene and (HMPREF9501_RS10035 or HMPREF9501_RS12675 or HMPREF9501_RS05250)
   MetaNetX MNXR55898

140. D sorbitol transport via PEPPyr PTS
   Phosphoenolpyruvate [cytosol] + D-glucitol [extracellular space] => Pyruvate [cytosol] + D-Sorbitol 6-phosphate [cytosol]
   Genes: unknown gene and HMPREF9501_RS08325 and HMPREF9501_RS08330 and HMPREF9501_RS08320 and HMPREF9501_RS16920
   MetaNetX MNXR4785

141. L-serine reversible transport via proton symport
   proton [extracellular space] + L-serine [extracellular space] <=> proton [cytosol] + L-serine [cytosol]
   MetaNetX MNXR104352

142. sulfate transport in via proton symport
   proton [extracellular space] + sulfate [extracellular space] <=> proton [cytosol] + sulfate [cytosol]
   Genes: HMPREF9501_RS06835 or HMPREF9501_RS17820 or WP_002355804.1
   MetaNetX MNXR4870

143. spermidine transport via ABC system, EC 3.6.3.31
   ATP [cytosol] + Water [cytosol] + Spermidine [extracellular space] => ADP [cytosol] + proton [cytosol] + hydrogenphosphate [cytosol] + Spermidine [cytosol]
   Genes: unknown gene and (HMPREF9501_RS14245 or HMPREF9501_RS16250 or HMPREF9501_RS13455) and (HMPREF9501_RS14250 or HMPREF9501_RS13470) and (HMPREF9501_RS13465 or HMPREF9501_RS14260) and unknown gene and (HMPREF9501_RS14255 or HMPREF9501_RS13460) and unknown gene
   MetaNetX MNXR29075

144. succinate transport via proton symport
   proton [extracellular space] + Succinate [extracellular space] <=> proton [cytosol] + Succinate [cytosol]
   MetaNetX MNXR4949

145. sucrose transport via PEP:Pyr PTS, EC 2.7.1.69
   Phosphoenolpyruvate [cytosol] + Sucrose [extracellular space] => Pyruvate [cytosol] + Sucrose 6-phosphate [cytosol]
   Genes: HMPREF9501_RS16920 and (HMPREF9501_RS10890 or HMPREF9501_RS0103315 or HMPREF9501_RS05220) and (HMPREF9501_RS10890 or HMPREF9501_RS0103315 or HMPREF9501_RS05220) and unknown gene
   MetaNetX MNXR4963

146. Tetrahydrofolate secretion
   5,6,7,8-Tetrahydrofolate [cytosol] => 5,6,7,8-Tetrahydrofolate [extracellular space]

147. thiamine transport via ABC system
   ATP [cytosol] + Water [cytosol] + Thiamin [extracellular space] => ADP [cytosol] + proton [cytosol] + hydrogenphosphate [cytosol] + Thiamin [cytosol]
   Genes: 749498.3.691.peg
   MetaNetX MNXR5051

148. Thiamine Transport in via Proton Antiport
   proton [cytosol] + Thiamin [extracellular space] <=> proton [extracellular space] + Thiamin [cytosol]
   Genes: HMPREF9501_RS13300
   MetaNetX MNXR104829

149. L-threonine reversible transport via proton symport
   proton [extracellular space] + L-threonine [extracellular space] <=> proton [cytosol] + L-threonine [cytosol]
   MetaNetX MNXR5067

150. Trimethylamine N-oxide transport via proton symport, reversible
   proton [extracellular space] + Trimethylamine N-oxide [extracellular space] <=> proton [cytosol] + Trimethylamine N-oxide [cytosol]

151. Trimethylamine transport via proton symport, reversible
   proton [extracellular space] + trimethylamine [extracellular space] <=> proton [cytosol] + trimethylamine [cytosol]

152. trehalose transport via PEP:Pyr PTS, EC 2.7.1.69
   Phosphoenolpyruvate [cytosol] + Trehalose [extracellular space] => Pyruvate [cytosol] + alpha,alpha-Trehalose 6-phosphate [cytosol]
   Genes: HMPREF9501_RS11420 and HMPREF9501_RS16920 and HMPREF9501_RS11420 and unknown gene
   MetaNetX MNXR5126

153. L-tryptophan reversible transport via proton symport
   proton [extracellular space] + L-tryptophan [extracellular space] <=> proton [cytosol] + L-tryptophan [cytosol]
   MetaNetX MNXR5145

154. Tyramine transport in via proton symport reversible
   proton [extracellular space] + Tyramine [extracellular space] <=> proton [cytosol] + Tyramine [cytosol]

155. L-tyrosine reversible transport via proton symport
   proton [extracellular space] + L-tyrosine [extracellular space] <=> proton [cytosol] + L-tyrosine [cytosol]
   Genes: 749498.3.2701.peg
   MetaNetX MNXR5180

156. uracil transport in via proton symport
   proton [extracellular space] + uracil [extracellular space] => proton [cytosol] + uracil [cytosol]
   Genes: HMPREF9501_RS13300 or (WP_002357410.1 or HMPREF9501_RS05785)

157. L-valine reversible transport via proton symport
   proton [extracellular space] + L-valine [extracellular space] <=> proton [cytosol] + L-valine [cytosol]
   Genes: HMPREF9501_RS06700
   MetaNetX MNXR5323

158. L-Valine Transport in via Sodium Symport
   Sodium [extracellular space] + L-valine [extracellular space] => Sodium [cytosol] + L-valine [cytosol]
   Genes: 749498.3.611_27.peg
   MetaNetX MNXR105189

159. xanthine transport in via proton symport
   proton [extracellular space] + Xanthine [extracellular space] => proton [cytosol] + Xanthine [cytosol]
   Genes: 749498.3.1454.peg or 749498.3.1514.peg

160. zinc transport via ABC system, EC 3.6.3.5
   ATP [cytosol] + Water [cytosol] + Zinc [extracellular space] => ADP [cytosol] + proton [cytosol] + hydrogenphosphate [cytosol] + Zinc [cytosol]
   Genes: HMPREF9501_RS07665 and HMPREF9501_RS07675 and (HMPREF9501_RS07670 or HMPREF9501_RS13020)
   MetaNetX MNXR5385

161. Major Facilitator (Mfs) Tcdb:2.A.18.6.3
   L-glutamate [extracellular space] + Sodium [extracellular space] => L-glutamate [cytosol] + Sodium [cytosol]
   Genes: HMPREF9501_RS12380

162. Major Facilitator(MFS) TCDB:2.A.1.14.6
   Chloride [extracellular space] <=> Chloride [cytosol]
   Genes: HMPREF9501_RS06850
   MetaNetX MNXR1218

163. 7-Aminoclonazepam transport, reversible, hypothetical reaction
   7-Aminoclonazepam [extracellular space] <=> 7-Aminoclonazepam [cytosol]

164. 7-Amino Nitrozepam transport, reversible, hypothetical reaction
   7-Amino Nitrozepam [extracellular space] <=> 7-Amino Nitrozepam [cytosol]

165. Chloramphenicol transport, reversible, hypothetical reaction
   Chloramphenicol [extracellular space] <=> Chloramphenicol [cytosol]

166. Clonazepam transport, reversible, hypothetical reaction
   Clonazepam [extracellular space] <=> Clonazepam [cytosol]

167. Nitrosochloramphenicol transport, reversible, hypothetical reaction
   Nitrosochloramphenicol [extracellular space] <=> Nitrosochloramphenicol [cytosol]

168. Nitrazepam transport, reversible, hypothetical reaction
   Nitrazepam, Benzalin, Neozepam [extracellular space] <=> Nitrazepam, Benzalin, Neozepam [cytosol]

169. Copper transport via ABC system, EC 3.6.3.4
   ATP [cytosol] + Cu2+ [extracellular space] + Water [cytosol] => ADP [cytosol] + Cu2+ [cytosol] + proton [cytosol] + hydrogenphosphate [cytosol]
   Genes: HMPREF9501_RS09915 or WP_002364987.1 or HMPREF9501_RS12540 or WP_002364734.1 or HMPREF9501_RS09030 or HMPREF9501_RS04580 or HMPREF9501_RS17600
   MetaNetX MNXR19990

170. Copper export via ATPase, EC 3.6.3, 3.6.3.4
   ATP [cytosol] + Cu2+ [cytosol] + Water [cytosol] => ADP [cytosol] + Cu2+ [extracellular space] + proton [cytosol] + hydrogenphosphate [cytosol]
   Genes: HMPREF9501_RS04580 or HMPREF9501_RS09030 or HMPREF9501_RS17600 or HMPREF9501_RS09915 or WP_002364987.1 or WP_002364734.1 or HMPREF9501_RS12540
   MetaNetX MNXR19990

171. potassium transport via uniport reversible (facilitated diffusion)
   potassium [extracellular space] <=> potassium [cytosol]
   MetaNetX MNXR3189

172. potassium proton antiporter irreversible
   proton [extracellular space] + potassium [cytosol] => proton [cytosol] + potassium [extracellular space]
   Genes: HMPREF9501_RS12555 or HMPREF9501_RS08800

173. ammonium transport out via K+ antiport
   potassium [cytosol] + Ammonium [extracellular space] => potassium [extracellular space] + Ammonium [cytosol]
   Genes: HMPREF9501_RS09190
   MetaNetX MNXR83450

174. magnesium transport via ABC system, EC 3.6.3.2
   ATP [cytosol] + Water [cytosol] + magnesium [extracellular space] => ADP [cytosol] + proton [cytosol] + magnesium [cytosol] + hydrogenphosphate [cytosol]
   MetaNetX MNXR3513

175. magnesium transport in/out via permease (no H+)
   magnesium [cytosol] <=> magnesium [extracellular space]
   Genes: HMPREF9501_RS18235
   MetaNetX MNXR3516

176. D-ribose transport out via ABC system
   ATP [cytosol] + Water [cytosol] + D-ribose [cytosol] => ADP [cytosol] + proton [cytosol] + hydrogenphosphate [cytosol] + D-ribose [extracellular space]
   Genes: HMPREF9501_RS09340 and unknown genes
   MetaNetX MNXR69860

177. D-ribose transport via ABC system, EC 3.6.3.17
   ATP [cytosol] + Water [cytosol] + D-ribose [extracellular space] => ADP [cytosol] + proton [cytosol] + hydrogenphosphate [cytosol] + D-ribose [cytosol]
   Genes: unknown genes and HMPREF9501_RS09340 and unknown gene) or HMPREF9501_RS09335
   MetaNetX MNXR69860

Subsystem: Transport, extracellular